AGORA2 Streptococcus mutans 2ST1: Citric acid cycle
Organism: Streptococcus mutans 2ST1
8 reactions and 11 genes.

- Citrate <-> cis-Aconitate + H2O in the cytosol. aconitase (half-reaction A, Citrate hydro-lyase) (EC 4.2.1.3), encoded by (SMU29_RS06185 or WP_002273732.1) and unknown gene.
- cis-Aconitate + H2O <-> Isocitrate in the cytosol. aconitase (half-reaction B, Isocitrate hydro-lyase) (EC 4.2.1.3), encoded by unknown gene and (SMU29_RS06185 or WP_002273732.1).
- Isocitrate + NADP+ -> 2-Oxoglutarate + CO2 + NADPH in the cytosol. Isocitrate Dehydrogenase (NADP) (EC 1.1.1.42), encoded by 857148.3.676_7.peg.
- Citrate -> Acetate + Oxaloacetate in the cytosol. Citrate Lyase (EC 4.1.3.6), encoded by SMU29_RS00860 or SMU29_RS00855 or SMU29_RS00865.
- ITP(3-) + Oxaloacetate -> CO2 + IDP(3-) + Phosphoenolpyruvate in the cytosol. ITP oxaloacetate carboxy lyase adding ITP phosphoenolpyruvate forming, irreversible, encoded by WP_002264265.1 or SMU29_RS02660.
- Citrate + CoA + H+ <-> Acetyl-CoA + H2O + Oxaloacetate in the cytosol. Oxaloacetate synthase, reversible (EC 2.3.3.1, 2.3.3.3, 4.1.3.7), encoded by 857148.3.675.peg.
- ATP + Oxaloacetate -> ADP + CO2 + Phosphoenolpyruvate in the cytosol. phosphoenolpyruvate carboxykinase (EC 4.1.1.49), encoded by SMU29_RS01290.
- L-malate + NAD+ -> CO2 + NADH + Pyruvate in the cytosol. malic enzyme (NAD) (EC 1.1.1.38), encoded by SMU29_RS01110.

Genes: SMU29_RS06185, WP_002273732.1, SMU29_RS00860, SMU29_RS00855, SMU29_RS00865, 857148.3.676_7.peg, SMU29_RS01110, WP_002264265.1, SMU29_RS02660, 857148.3.675.peg, SMU29_RS01290